C_beijerinckii_13821 (DriesClose/Validation-PaRMMoSaHN): melatonin degradation II
Organism: an organism or community that the file does not name
18 reactions and 1 gene.

- H2O + O2 + Tryptamine -> H2O2 + NH3 + Indoleacetaldehyde in the cytosol. Tryptamine:oxygen oxidoreductase(deaminating)(flavin-containing) (EC 1.4.3.4, 1.4.3.9), encoded by EGBHEG_10885.
- H2O + O2 + Tyramine -> H2O2 + NH3 + 4-Hydroxyphenylacetaldehyde in the cytosol. Tyramine:oxygen oxidoreductase(deaminating)(flavin-containing) (EC 1.4.3.4, 1.4.3.9), encoded by EGBHEG_10885.
- H2O + O2 + Aminoacetone -> H2O2 + NH3 + 2-Oxopropanal in the cytosol. Aminoacetone:oxygen oxidoreductase(deaminating)(flavin-containing) (EC 1.4.3.4, 1.4.3.9), encoded by EGBHEG_10885.
- H2O + O2 + Arterenol -> H2O2 + NH3 + 3,4-Dihydroxymandelaldehyde in the cytosol. 4-[(1R)-2-Amino-1-hydroxyethyl]-1,2-benzenediol:oxygen oxidoreductase(deaminating)(flavin-containing) (EC 1.4.3.4, 1.4.3.9), encoded by EGBHEG_10885.
- H2O + O2 + Phenethylamine -> H2O2 + NH3 + alpha-Tolualdehyde in the cytosol. Phenethylamine:oxygen oxidoreductase (deaminating) (EC 1.4.3.4, 1.4.3.9), encoded by EGBHEG_10885.
- H2O + O2 + Serotonin -> H2O2 + NH3 + 5-Hydroxyindoleacetaldehyde in the cytosol. 5-Hydroxytryptamine:oxygen oxidoreductase(deaminating)(flavin-containing) (EC 1.4.3.4, 1.4.3.9), encoded by EGBHEG_10885.
- H2O + O2 + L-Adrenaline -> H2O2 + Methanamine + 3,4-Dihydroxymandelaldehyde in the cytosol. 4-[(1R)-1-Hydroxy-2-(methylamino)ethyl]-1,2-benzenediol:oxygen oxidoreductase(deaminating)(flavin-containing) (EC 1.4.3.4, 1.4.3.9), encoded by EGBHEG_10885.
- H2O + O2 + N-Acetylputrescine -> H2O2 + NH3 + N4-Acetylaminobutanal in the cytosol. N-Acetylputrescine:oxygen oxidoreductase(deaminating)(flavin-containing) (EC 1.4.3.4, 1.4.3.9), encoded by EGBHEG_10885.
- H2O + O2 + Dopamine -> H2O2 + NH3 + Protocatechuatealdehyde in the cytosol. 4-(2-Aminoethyl)-1,2-benzenediol:oxygen oxidoreductase(deaminating)(flavin-containing) (EC 1.4.3.4, 1.4.3.9), encoded by EGBHEG_10885.
- H2O + O2 + 3-Methylhistamine -> H2O2 + NH3 + Methylimidazoleacetaldehyde in the cytosol. N-Methylhistamine:oxygen oxidoreductase (deaminating) (copper-containing) (EC 1.4.3.4, 1.4.3.9), encoded by EGBHEG_10885.
- H2O + O2 + 3-Methoxytyramine -> H2O2 + NH3 + 3-Methoxy-4-hydroxyphenylacetaldehyde in the cytosol. 3-Methoxytyramine:oxygen oxidoreductase (deaminating) (copper-containing) (EC 1.4.3.4, 1.4.3.9), encoded by EGBHEG_10885.
- H2O + O2 + L-Normetanephrine -> H2O2 + NH3 + 3-Methoxy-4-hydroxyphenylglycolaldehyde in the cytosol. L-Normetanephrine:oxygen oxidoreductase (deaminating) (copper-containing) (EC 1.4.3.4, 1.4.3.9), encoded by EGBHEG_10885.
- H2O + O2 + L-Metanephrine -> H2O2 + Methanamine + 3-Methoxy-4-hydroxyphenylglycolaldehyde in the cytosol. L-Metanephrine:oxygen oxidoreductase (deaminating) (flavin-containing) (EC 1.4.3.4, 1.4.3.9), encoded by EGBHEG_10885.
- O2 + 3-Hydroxykynurenamine -> H2O2 + NH3 + Quinoline-4,8-diol in the cytosol. 3-Hydroxykynurenamine:oxygen oxidoreductase(deaminating)(flavin-containing) (EC 1.4.3.4, 1.4.3.9), encoded by EGBHEG_10885.
- O2 + 5-Hydroxykynurenamine -> H2O2 + NH3 + Quinoline-4,6-diol in the cytosol. 5-Hydroxykynurenamine:oxygen oxidoreductase(deaminating)(flavin-containing) (EC 1.4.3.4, 1.4.3.9), encoded by EGBHEG_10885.
- H2O + O2 + Didemethylcitalopram -> H2O2 + NH3 + Citalopram aldehyde in the cytosol. didemethylcitalopram:oxygen oxidoreductase(deaminating)(flavin-containing) (EC 1.4.3.4, 1.4.3.9), encoded by EGBHEG_10885.
- H2O + O2 + Citalopram -> H2O2 + Citalopram aldehyde + (CH3)2NH in the cytosol. Citalopram:oxygen oxidoreductase(deaminating)(flavin-containing) (EC 1.4.3.4, 1.4.3.9), encoded by EGBHEG_10885.
- H2O + O2 + Demethylcitalopram -> H2O2 + Methanamine + Citalopram aldehyde in the cytosol. Demethylcitalopram:oxygen oxidoreductase(deaminating)(flavin-containing) (EC 1.4.3.4, 1.4.3.9), encoded by EGBHEG_10885.